Biotin metabolism in Cutibacterium acnes SK137
Subsystem of 553199.9 (emmamglass/Bacterial_Pathogens_GENRE_Database), a genome-scale metabolic model of Cutibacterium acnes SK137. It holds 6 reactions and 7 genes.
The model file names no subsystems; reactions are grouped by the subsystem or pathway that their identifiers have in BiGG, VMH, KEGG or MetaCyc, so a group may be only a fragment of its pathway.
Gene identifiers with a prefix, such as thk:CCZ27_11355, appear to be sequence matches in KEGG and can belong to other species.

1. S-Adenosyl-L-Methionine:Malonyl-Coa O-Methyltransferase, EC 2.1.1.197
   Malonyl-CoA + S-Adenosyl-L-methionine <-> Malonyl-CoA methyl ester + S-Adenosyl-homocysteine  (cytosol)
   Genes: thk:CCZ27_11355

2. Biotin:CoA ligase (AMP-forming), EC 6.2.1.11, 6.3.4.10, 6.3.4.11
   BIOT + ATP -> Biotinyl-5-AMP + PPi  (cytosol)
   Genes: pak:HMPREF0675_4757 or wci:WS105_0555

3. Biotinyl-5'-AMP:apo-[carboxylase] ligase (AMP-forming), EC 6.3.4.10, 6.3.4.11, 6.3.4.15
   Apo-[carboxylase] + Biotinyl-5-AMP <-> Holo-[carboxylase] + AMP + 2 H+  (cytosol)
   Genes: pak:HMPREF0675_4757 or wci:WS105_0555

4. 6-Carboxyhexanoyl-Coa:L-Alanine C-Carboxyhexanoyltransferase (Decarboxylating), EC 2.3.1.47
   Pimeloyl-CoA + L-Alanine + H+ <-> 8-Amino-7-oxononanoate + CoA + CO2  (cytosol)
   Genes: pak:HMPREF0675_4919

5. 7,8-diaminonanoate transaminase, EC 2.6.1.62
   8-Amino-7-oxononanoate + S-Adenosyl-L-methionine <-> 7-8-Diaminononanoate + S-Adenosyl-4-methylthio-2-oxobutanoate  (cytosol)
   Genes: pac:PPA0967

6. 7,8-Diaminononanoate:carbon-dioxide cyclo-ligase, EC 6.3.3.3
   ATP + CO2 + 7-8-Diaminononanoate -> Dethiobiotin + ADP + Phosphate + 3 H+  (cytosol)
   Genes: sgl:SG1466 or pac:PPA0968

Genes: thk:CCZ27_11355, pac:PPA0967, sgl:SG1466, pac:PPA0968, pak:HMPREF0675_4757, wci:WS105_0555, pak:HMPREF0675_4919